# De Novo Triacylglycerol Biosynthesis TG(18:1(9Z)/20:3(8Z,11Z,14Z)/20:3(8Z,11Z,14Z)) (SMP0033187, PW034089)

Organism: Homo sapiens
Category: Metabolic

## Steps
1. NADH + Dihydroxyacetone phosphate + Hydrogen Ion => NAD + Glycerol 3-phosphate; catalyst: Glycerol-3-phosphate dehydrogenase [NAD(+)], cytoplasmic (GPD1)
2. Oleoyl-CoA + Glycerol 3-phosphate => Coenzyme A + LPA(18:1(9Z)/0:0); catalyst: Glycerol-3-phosphate acyltransferase 1, mitochondrial (GPAM)
3. LPA(18:1(9Z)/0:0) + Dihomo-gamma-Linolenoyl-CoA => Coenzyme A + PA(18:1(9Z)/20:3(8Z,11Z,14Z)); catalyst: 1-acyl-sn-glycerol-3-phosphate acyltransferase alpha (AGPAT1)
4. Water + PA(18:1(9Z)/20:3(8Z,11Z,14Z)) => DG(18:1(9Z)/20:3(8Z,11Z,14Z)/0:0) + Phosphate; catalyst: Phosphatidate phosphatase LPIN1 (LPIN1)
5. DG(18:1(9Z)/20:3(8Z,11Z,14Z)/0:0) + Dihomo-gamma-Linolenoyl-CoA => Coenzyme A + TG(18:1(9Z)/20:3(8Z,11Z,14Z)/20:3(8Z,11Z,14Z)); catalyst: Diacylglycerol O-acyltransferase 1 (DGAT1)

## Linked pathways
Glycolysis via Dihydroxyacetone phosphate

## Proteins
Glycerol-3-phosphate acyltransferase 1, mitochondrial (GPAM, Q9HCL2); Glycerol-3-phosphate dehydrogenase [NAD(+)], cytoplasmic (GPD1, P21695); 1-acyl-sn-glycerol-3-phosphate acyltransferase alpha (AGPAT1, Q99943); Diacylglycerol O-acyltransferase 1 (DGAT1, O75907); Phosphatidate phosphatase LPIN1 (LPIN1, Q14693)

## Metabolites
Coenzyme A; DG(18:1(9Z)/20:3(8Z,11Z,14Z)/0:0); Dihomo-gamma-Linolenoyl-CoA; Dihydroxyacetone phosphate; Glycerol 3-phosphate; Hydrogen Ion; LPA(18:1(9Z)/0:0); NAD; NADH; Oleoyl-CoA; PA(18:1(9Z)/20:3(8Z,11Z,14Z)); Phosphate; TG(18:1(9Z)/20:3(8Z,11Z,14Z)/20:3(8Z,11Z,14Z)); Water

## Description
A triglyceride (TG, triacylglycerol, TAG, or triacylglyceride) is an ester derived from glycerol and three fatty acids. Triglycerides are the main constituents of body fat in humans and other animals, as well as vegetable fat. They are also present in the blood to enable the bidirectional transference of adipose fat and blood glucose from the liver, and are a major component of human skin oils. (Wikipedia) De novo biosynthesis of triglycerides is also known as the phosphatidic acid pathway, and it is mainly associated with the liver and adipose tissue. All membrane-localized enzymes are coloured dark green in the image. First, dihydroxyacetone phosphate (or glycerone phosphate) from glycolysis is used by the cytosolic enzyme glycerol-3-phosphate dehydrogenase [NAD(+)] to synthesize sn-glycerol 3-phosphate. Second, the mitochondrial outer membrane enzyme glycerol-3-phosphate acyltransferase esterifies an acyl-group to the sn-1 position of sn-glycerol 3-phosphate to form 1-acyl-sn-glycerol 3-phosphate (lysophosphatidic acid or LPA). The next three steps are localized to the endoplasmic reticulum membrane. The enzyme 1-acyl-sn-glycerol-3-phosphate acyltransferase converts LPA into phosphatidic acid (1,2-diacyl-sn-glycerol 3-phosphate) by esterifying an acyl-group to the sn-2 position of the glycerol backbone. Next, magnesium-dependent phosphatidate phosphatase catalyzes the conversion of phosphatidic acid into diacylglycerol. Last, the enzyme diacylglycerol O-acyltransferase synthesizes triacylglycerol from diacylglycerol and a fatty acyl-CoA.

## References
PMID 18238778, PMID 21873652, PMID 16214399, PMID 8944226, PMID 24549054, PMID 7772607, PMID 14702039, PMID 17974005